MGYG000313469.gff (ParkinsonLab/ChickenGIT_modeling): glycogen biosynthesis III (from alpha-maltose 1-phosphate)
Organism: an organism or community that the file does not name
7 reactions and 3 genes.

1. alpha-D-Glucose 1-phosphate 1,6-phosphomutase (rxn00704_c0), EC 5.4.2.2, 2.7.5.1
   Glucose-1-phosphate ⇌ D-glucose-6-phosphate  (cytosol)
   Genes: MGYG000313469_3_18709_17156
   KEGG R08639; MetaNetX MNXR102548

2. D-Ribose 1,5-phosphomutase (rxn00778_c0), EC 5.4.2.7, 2.7.5.6
   Ribose 1-phosphate ⇌ ribose-5-phosphate  (cytosol)
   Genes: MGYG000313469_3_18709_17156 or MGYG000313469_51_6420_7592
   MetaNetX MNXR106810

3. alpha-D-Hexose 1-phosphate 1,6-phosphomutase (rxn02379_c0), EC 5.4.2.2, 2.7.5.1
   alpha-D-Hexose 1-phosphate ⇌ alpha-D-Hexose 6-phosphate  (cytosol)
   Genes: MGYG000313469_3_18709_17156
   KEGG R03319; MetaNetX MNXR108091

4. 1,4-alpha-glucan branching enzyme (glycogen -> bglycogen) (rxn08605_c0), EC 2.4.1.18
   branching glycogen → Glycogen  (cytosol)
   Genes: MGYG000313469_25_19788_17860

5. 1,4-alpha-glucan branching enzyme (rxn09399_c0), EC 2.4.1.18
   Amylose ⇌ Glycogen  (cytosol)
   Genes: MGYG000313469_25_19788_17860

6. alpha-D-glucose 1,6-phosphomutase (rxn12204_c0), EC 5.4.2.2, 2.7.5.1
   Glucose-1-phosphate ⇌ beta-D-Glucose 6-phosphate  (cytosol)
   Genes: MGYG000313469_3_18709_17156

7. D-Ribose 1,5-phosphomutase (rxn15115_c0), EC 5.4.2.7, 2.7.5.6
   Ribose 1-phosphate ⇌ alpha-D-Ribose 5-phosphate  (cytosol)
   Genes: MGYG000313469_3_18709_17156 or MGYG000313469_51_6420_7592